protein (wtscott31/megasphaera-mjr8396c-gem): L-asparagine degradation I
Organism: Bifidobacterium adolescentis
4 reactions and 2 genes.

- H2O + L-Glutamine => L-Glutamate + NH3 in the cytosol. L-Glutamine amidohydrolase (EC 3.5.1.38, 3.5.1.2), encoded by WP_003810827.1 or WP_038443781.1.
- H2O + L-Asparagine => NH3 + L-Aspartate in the cytosol. L-Asparagine amidohydrolase (EC 3.5.1.38, 3.5.1.2), encoded by WP_003810827.1 or WP_038443781.1.
- L-Aspartate => NH3 + Fumarate in the cytosol. L-Aspartate ammonia-lyase (EC 3.5.1.38, 3.5.1.2), encoded by WP_003810827.1 or WP_038443781.1.
- H2O + D-Glutamine => NH3 + D-Glutamate in the cytosol. D-Glutamine amidohydrolase (EC 3.5.1.38, 3.5.1.2), encoded by WP_003810827.1 or WP_038443781.1.

Genes: WP_003810827.1, WP_038443781.1